Path2Models BMID000000142821: Reactions with no subsystem (part 1 of 3)
Organism: Chlamydia trachomatis L2b/Ams2
364 reactions and 152 genes.

1. 3-methyl-2-oxobutanoate:[dihydrolipoyllysine-residue (2-methylpropanoyl)transferase] lipoyllysine 2-oxidoreductase (decarboxylating, acceptor-2-methylpropanoylating), EC 1.2.4.4
   H(+) + 3-methyl-2-oxobutanoate + Enzyme N6-(lipoyl)lysine <=> CO(2) + [Dihydrolipoyllysine-residue (2-methylpropanoyl)transferase] S-(2-methylpropanoyl)dihydrolipoyllysine  (intracellular)
   Genes: L2BAMS2_00351
   KEGG R01701

2. (S)-3-Methyl-2-oxopentanoate:[dihydrolipoyllysine-residue (2-methylpropanoyl)transferase] lipoyllysine 2-oxidoreductase (decarboxylating, acceptor-2-methylpropanoylating), EC 1.2.4.4
   H(+) + (S)-3-methyl-2-oxovalerate + Enzyme N6-(lipoyl)lysine <=> CO(2) + [Dihydrolipoyllysine-residue (2-methylpropanoyl)transferase] S-(2-methylbutanoyl)dihydrolipoyllysine  (intracellular)
   Genes: L2BAMS2_00351
   KEGG R04225

3. 4-methyl-2-oxopentanoate:[dihydrolipoyllysine-residue (2-methylpropanoyl)transferase] lipoyllysine 2-oxidoreductase (decarboxylating, acceptor-2-methylpropanoylating), EC 1.2.4.4
   H(+) + 4-methyl-2-oxopentanoate + Enzyme N6-(lipoyl)lysine <=> CO(2) + [Dihydrolipoyllysine-residue (2-methylpropanoyl)transferase] S-(3-methylbutanoyl)dihydrolipoyllysine  (intracellular)
   Genes: L2BAMS2_00351
   KEGG R01702

4. pyruvate:NAD+ 2-oxidoreductase (CoA-acetylating), EC 1.2.1.-, 1.2.1.51, 1.2.4.1, 1.8.1.4, 2.3.1.12
   CoA + pyruvate + NAD(+) <=> NADH(2-) + CO(2) + acetyl-CoA(4-)  (intracellular)
   Genes: L2BAMS2_00250 or L2BAMS2_00251 or L2BAMS2_00252 or L2BAMS2_00584 or MetaCyc_GJU4_259_MONOMER or MetaCyc_GJU4_260_MONOMER or MetaCyc_GJU4_261_MONOMER
   KEGG R00209

5. Acetyl-CoA:carbon-dioxide ligase (ADP-forming), EC 6.4.1.2
   acetyl-CoA(4-) + Carboxybiotin-carboxyl-carrier protein <=> malonyl-CoA(5-) + Holo-[carboxylase]  (intracellular)
   Genes: L2BAMS2_00125 or L2BAMS2_00126 or L2BAMS2_00270 or L2BAMS2_00298
   KEGG R04386

6. biotin-carboxyl-carrier-protein:carbon-dioxide ligase (ADP-forming), EC 6.3.4.14
   ATP + bicarbonate + Holo-[carboxylase] <=> Carboxybiotin-carboxyl-carrier protein + ADP + phosphate  (intracellular)
   Genes: L2BAMS2_00126 or L2BAMS2_00125 or L2BAMS2_00270 or L2BAMS2_00298
   KEGG R04385

7. MNXR61852_i, EC 6.4.1.2
   H(+) + ADP + phosphate + malonyl-CoA <=> acetyl-CoA(4-) + ATP + bicarbonate  (intracellular)
   Genes: MetaCyc_GJU4_127_MONOMER or MetaCyc_GJU4_279_MONOMER or MetaCyc_GJU4_307_MONOMER

8. MNXR6776_i, EC 4.1.1.31
   oxaloacetate + phosphate <=> bicarbonate + phosphoenolpyruvate  (intracellular)

9. MNXR20175_i, EC 6.3.4.14
   H(+) + a carboxylated-biotinylated [BCCP dimer] + ADP + phosphate <=> ATP + bicarbonate + a biotinylated [BCCP dimer]  (intracellular)
   Genes: MetaCyc_GJU4_128_MONOMER

10. MNXR22800_i
   2 a biotinylated [BCCP monomer] <=> a biotinylated [BCCP dimer]  (intracellular)

11. MNXR63875_i, EC 6.4.1.2
   a biotinylated [BCCP dimer] + malonyl-CoA <=> a carboxylated-biotinylated [BCCP dimer] + acetyl-CoA(4-)  (intracellular)
   Genes: MetaCyc_GJU4_279_MONOMER or MetaCyc_GJU4_307_MONOMER

12. MNXR61943_i, EC 2.3.1.85
   H(+) + acetyl-CoA(4-) + NADPH + malonyl-CoA <=> CoA + CO(2) + oleate + NADP(+)  (intracellular)
   Genes: MetaCyc_GJU4_863_MONOMER

13. 2-Oxoglutarate dehydrogenase complex, EC 1.2.1.52, 1.2.4.2, 1.8.1.4, 2.3.1.61
   CoA + 2-oxoglutarate + NAD(+) <=> NADH(2-) + CO(2) + succinyl-CoA(5-)  (intracellular)
   Genes: L2BAMS2_00056 or L2BAMS2_00057 or L2BAMS2_00414 or L2BAMS2_00584
   KEGG R08549

14. 2-oxoglutarate:[dihydrolipoyllysine-residue succinyltransferase]-lipoyllysine 2-oxidoreductase (decarboxylating, acceptor-succinylating), EC 1.2.4.2
   2 H(+) + 2-oxoglutarate + Enzyme N6-(lipoyl)lysine <=> CO(2) + [Dihydrolipoyllysine-residue succinyltransferase] S-succinyldihydrolipoyllysine  (intracellular)
   Genes: L2BAMS2_00056 or L2BAMS2_00057 or L2BAMS2_00414 or L2BAMS2_00584
   KEGG R01700

15. MNXR63219_i
   H(+) + a 2(R)-hydroperoxy fatty acid <=> CO(2) + H2O + fatty aldehyde  (intracellular)

16. pyruvate carboxy-lyase (acetaldehyde-forming), EC 4.1.1.1, 4.1.1.7, 4.1.1.72, 4.1.1.74, 4.1.1.82
   H(+) + pyruvate <=> CO(2) + acetaldehyde  (intracellular)
   Genes: MetaCyc_GJU4_89_MONOMER
   KEGG R00224

17. MNXR63891_i, EC 4.1.2.5
   2-amino-3-hydroxybutanoic acid <=> glycine + acetaldehyde  (intracellular)
   Genes: MetaCyc_GJU4_458_MONOMER

18. MNXR22261_i, EC 1.4.3.19
   H(+) + 2-iminoacetate + hydrogen peroxide <=> glycine + dioxygen  (intracellular)

19. MNXR20389_i, EC 1.4.4.2
   glycine + a [glycine-cleavage complex H protein] N6-lipoyl-L-lysine <=> a [glycine-cleavage complex H protein] N6-aminomethyldihydrolipoyl-L-lysine + CO(2)  (intracellular)

20. MNXR20390_i, EC 2.1.2.10
   a [glycine-cleavage complex H protein] N6-aminomethyldihydrolipoyl-L-lysine + (6S)-5,6,7,8-tetrahydrofolate <=> a [glycine-cleavage complex H protein] N6-dihydrolipoyl-L-lysine + NH4(+) + (6R)-5,10-methylenetetrahydrofolate  (intracellular)

21. MNXR23378_i, EC 1.8.1.4
   H(+) + NADH(2-) + a [glycine-cleavage complex H protein] N6-lipoyl-L-lysine <=> a [glycine-cleavage complex H protein] N6-dihydrolipoyl-L-lysine + NAD(+)  (intracellular)
   Genes: MetaCyc_GJU4_588_MONOMER

22. MNXR22552_i, EC 1.1.1.-
   NADH(2-) + CO(2) + D-ribulose 5-phosphate(2-) <=> 6-phosphonatooxy-D-gluconate + NAD(+)  (intracellular)

23. MNXR61625_i
   CoA + 2-oxoglutarate + NAD(+) <=> NADH(2-) + CO(2) + succinyl-CoA  (intracellular)
   Genes: MetaCyc_GJU4_57_MONOMER

24. MNXR64187_i, EC 6.2.1.5
   ADP + phosphate + succinyl-CoA <=> CoA + succinate(2-) + ATP  (intracellular)
   Genes: MetaCyc_GJU4_874_MONOMER or MetaCyc_GJU4_875_MONOMER

25. succinate:acceptor oxidoreductase, EC 1.3.99.1
   AH2 + fumarate(2-) <=> succinate(2-) + an oxidized electron acceptor  (intracellular)
   Genes: L2BAMS2_00618 or L2BAMS2_00619 or L2BAMS2_00620
   KEGG R00412

26. MNXR57578_i, EC 4.1.99.19
   2 H(+) + 2-iminoacetate + 5'-deoxyadenosine + L-methionine zwitterion + 4-methylphenol + an oxidized electron acceptor <=> S-adenosyl-L-methionine + AH2 + L-tyrosine zwitterion  (intracellular)

27. MNXR62055_i, EC 1.14.-.-
   H2O + 3-demethylubiquinol-8 + an oxidized electron acceptor <=> 5-methoxy-2-methyl-3-octaprenylhydroquinone + AH2 + dioxygen  (intracellular)

28. MNXR36762_i, EC 2.1.1.201
   H(+) + 5-methoxy-2-methyl-3-octaprenylhydroquinone + S-adenosyl-L-homocysteine <=> S-adenosyl-L-methionine + 6-methoxy-2-octaprenylhydroquinone  (intracellular)
   Genes: MetaCyc_GJU4_454_MONOMER

29. MNXR36761_i, EC 1.14.13.-
   H2O + NADP(+) + 6-methoxy-2-octaprenylhydroquinone <=> H(+) + 2-methoxy-6-(all-trans-octaprenyl)phenol + dioxygen + NADPH  (intracellular)

30. MNXR22215_i
   2 Fe(2+) + 2 dioxygen <=> 2 Fe(3+) + 2 superoxide  (intracellular)

31. MNXR62621_i
   H(+) + Fe(2+) + hydrogen peroxide <=> Fe(3+) + H2O + hydroxyl  (intracellular)

32. MNXR62372_i
   H(+) + 8-oxo-dGTP <=> dGTP(3-) + hydroxyl  (intracellular)

33. MNXR62371_i
   H(+) + 8-oxo-GTP <=> GTP + hydroxyl  (intracellular)

34. MNXR24366_i
   H2O + dGTP(3-) + an oxidized flavodoxin <=> a reduced flavodoxin + GTP  (intracellular)

35. RXN-13837
   7-oxoheptanoyl-[acyl-carrier-protein]: + an oxidized flavodoxin + H2O <=> a pimelyl-[acp] + a reduced flavodoxin + H(+)  (intracellular)

36. MNXR37414_i, EC 2.3.1.47
   H(+) + a pimelyl-[acp] + L-alanine zwitterion <=> 8-amino-7-oxononanoic acid zwitterion + CO(2) + holo-[acyl-carrier protein]  (intracellular)
   Genes: MetaCyc_GJU4_826_MONOMER

37. MNXR38093_i, EC 2.3.1.191
   H(+) + UDP-2,3-bis(3-hydroxytetradecanoyl)-D-glucosamine(2-) + holo-[acyl-carrier protein] <=> UDP-3-O-[(3R)-3-hydroxytetradecanoyl]-D-glucosamine(1-) + an (3R)-3-hydroxymyristoyl-[acp]  (intracellular)
   Genes: MetaCyc_GJU4_257_MONOMER

38. MNXR23879_i, EC 4.2.1.59
   H2O + a trans tetradec-2-enoyl-[acp] <=> an (3R)-3-hydroxymyristoyl-[acp]  (intracellular)
   Genes: MetaCyc_GJU4_563_MONOMER or MetaCyc_GJU4_863_MONOMER

39. MNXR23878_i, EC 1.1.1.100
   H(+) + NADPH + a 3-oxo-myristoyl-[acp] <=> NADP(+) + an (3R)-3-hydroxymyristoyl-[acp]  (intracellular)
   Genes: MetaCyc_GJU4_251_MONOMER or MetaCyc_GJU4_863_MONOMER

40. MNXR38095_i, EC 2.3.1.129
   UDP-N-acetyl-alpha-D-glucosamine(2-) + an (3R)-3-hydroxymyristoyl-[acp] <=> UDP-3-O-[(3R)-3-hydroxytetradecanoyl]-N-acetyl-alpha-D-glucosamine + holo-[acyl-carrier protein]  (intracellular)
   Genes: MetaCyc_GJU4_562_MONOMER

41. MNXR37413_i, EC 2.3.1.41
   a 3-oxo-pimelyl-[acp] methyl ester + CO(2) + holo-[acyl-carrier protein] <=> a glutaryl-[acp] methyl ester + a malonyl-[acp]  (intracellular)

42. MNXR21508_i, EC 1.3.1.10
   H(+) + an enoylglutaryl-[acp] methyl ester + NADPH <=> a glutaryl-[acp] methyl ester + NADP(+)  (intracellular)

43. RXN-14014
   (4S)-4-hydroxy-2,3,4,5-tetrahydro-(2S)-dipicolinate + NADPH + H(+) <=> (S)-2,3,4,5-tetrahydrodipicolinate(2-) + NADP(+) + H2O  (intracellular)
   Genes: MetaCyc_GJU4_385_MONOMER

44. MNXR62989_i, EC 1.1.1.100
   H(+) + NADPH + 3-oxo-docosapentaenoyl-CoA <=> NADP(+) + 3-hydroxy-docosapentaenoyl-CoA  (intracellular)
   Genes: MetaCyc_GJU4_251_MONOMER

45. MNXR61944_i, EC 2.3.1.86
   H(+) + NADH(2-) + acetyl-CoA(4-) + NADPH + malonyl-CoA <=> CoA + CO(2) + acyl-CoA + NADP(+) + NAD(+)  (intracellular)
   Genes: MetaCyc_GJU4_863_MONOMER

46. Acyl-CoA hydrolase, EC 3.1.2.18, 3.1.2.19, 3.1.2.20
   H2O + acyl-CoA <=> H(+) + CoA + fatty acid anion  (intracellular)
   Genes: MetaCyc_GJU4_566_MONOMER
   KEGG R00383

47. 2-oxo-acid carboxy-lyase (aldehyde-forming), EC 4.1.1.1
   H(+) + a 2-oxocarboxylate <=> CO(2) + aldehyde  (intracellular)
   Genes: MetaCyc_GJU4_89_MONOMER
   KEGG R00636

48. MNXR62608_i, EC 4.1.1.32
   CO(2) + phosphoenolpyruvate + IDP <=> ITP(3-) + oxaloacetate  (intracellular)
   Genes: MetaCyc_GJU4_751_MONOMER

49. MNXR37177_i, EC 1.1.5.4
   a quinone + (S)-malate <=> a quinol + oxaloacetate  (intracellular)
   Genes: MetaCyc_GJU4_397_MONOMER

50. R09094
   H(+) + formate <=> CO(2) + H2  (intracellular)
   KEGG R09094

51. MNXR61463_i, EC 1.2.4.4
   H(+) + 3-methyl-2-oxobutanoate + an [apo BCAA dehydrogenase E2 protein] N6-lipoyl-L-lysine <=> an [apo BCAA dehydrogenase E2 protein] N6-S-[2-methylpropanoyl]dihydrolipoyl-L-lysine + CO(2)  (intracellular)
   Genes: MetaCyc_GJU4_360_MONOMER

52. MNXR19382_i, EC 2.3.1.168
   isobutyryl-CoA + an [apo BCAA dehydrogenase E2 protein] N6-dihydrolipoyl-L-lysine <=> an [apo BCAA dehydrogenase E2 protein] N6-S-[2-methylpropanoyl]dihydrolipoyl-L-lysine + CoA  (intracellular)
   Genes: MetaCyc_GJU4_360_MONOMER

53. MNXR24112_i, EC 1.2.4.1
   H(+) + pyruvate + a [pyruvate dehydrogenase E2 protein] N6-lipoyl-L-lysine <=> CO(2) + a [pyruvate dehydrogenase E2 protein] N6-S-acetyldihydrolipoyl-L-lysine  (intracellular)
   Genes: MetaCyc_GJU4_259_MONOMER or MetaCyc_GJU4_260_MONOMER or MetaCyc_GJU4_261_MONOMER

54. MNXR62612_i
   Thiamine diphosphate + a [pyruvate dehydrogenase E2 protein] N6-S-acetyldihydrolipoyl-L-lysine <=> a [pyruvate dehydrogenase E2 protein] N6-lipoyl-L-lysine + 2-Hydroxyethyl-ThPP  (intracellular)
   Genes: MetaCyc_GJU4_259_MONOMER or MetaCyc_GJU4_260_MONOMER or MetaCyc_GJU4_261_MONOMER

55. MNXR24110_i, EC 1.8.1.4
   H(+) + NADH(2-) + a [pyruvate dehydrogenase E2 protein] N6-lipoyl-L-lysine <=> a [pyruvate dehydrogenase E2 protein] N6-dihydrolipoyl-L-lysine + NAD(+)  (intracellular)
   Genes: MetaCyc_GJU4_259_MONOMER or MetaCyc_GJU4_260_MONOMER or MetaCyc_GJU4_261_MONOMER or MetaCyc_GJU4_588_MONOMER

56. MNXR24111_i, EC 2.3.1.12
   CoA + a [pyruvate dehydrogenase E2 protein] N6-S-acetyldihydrolipoyl-L-lysine <=> a [pyruvate dehydrogenase E2 protein] N6-dihydrolipoyl-L-lysine + acetyl-CoA(4-)  (intracellular)
   Genes: MetaCyc_GJU4_259_MONOMER or MetaCyc_GJU4_260_MONOMER or MetaCyc_GJU4_261_MONOMER

57. MNXR61851_i, EC 2.3.1.9
   CoA + acetoacetyl-CoA <=> 2 acetyl-CoA(4-)  (intracellular)

58. MNXR19386_i, EC 2.3.1.180
   CoA + CO(2) + an acetoacetyl-[acp] <=> acetyl-CoA(4-) + a malonyl-[acp]  (intracellular)
   Genes: MetaCyc_GJU4_253_MONOMER or MetaCyc_GJU4_819_MONOMER

59. MNXR62388_i, EC 2.3.1.180
   a 3-oxo-glutaryl-[acp] methyl ester + CoA + CO(2) <=> a malonyl-[acp] + malonyl-CoA methyl ester  (intracellular)

60. MNXR62017_i, EC 2.3.1.39
   H(+) + holo-[acyl-carrier protein] + malonyl-CoA <=> CoA + a malonyl-[acp]  (intracellular)
   Genes: MetaCyc_GJU4_252_MONOMER or MetaCyc_GJU4_863_MONOMER

61. MNXR47463_i, EC 2.3.1.41
   CO(2) + an acetoacetyl-[acp] + holo-[acyl-carrier protein] <=> acetyl-[acyl-carrier protein] + a malonyl-[acp]  (intracellular)
   Genes: MetaCyc_GJU4_253_MONOMER or MetaCyc_GJU4_819_MONOMER or MetaCyc_GJU4_863_MONOMER

62. MNXR37884_i, EC 2.3.1.41
   CO(2) + a 3-oxo-myristoyl-[acp] + holo-[acyl-carrier protein] <=> a dodecanoyl-[acp] + a malonyl-[acp]  (intracellular)
   Genes: MetaCyc_GJU4_863_MONOMER

63. MNXR36837_i, EC 2.3.1.41
   CO(2) + a 3-oxoacyl-[acp] + holo-[acyl-carrier protein] <=> a 2,3,4-saturated fatty acyl-[acp] + a malonyl-[acp]  (intracellular)
   Genes: MetaCyc_GJU4_253_MONOMER or MetaCyc_GJU4_819_MONOMER or MetaCyc_GJU4_863_MONOMER

64. MNXR20331_i, EC 1.3.1.10
   H(+) + a trans-2-enoyl-[acyl-carrier protein] + NADPH <=> NADP(+) + a 2,3,4-saturated fatty acyl-[acp]  (intracellular)
   Genes: MetaCyc_GJU4_863_MONOMER

65. MNXR63931_i, EC 2.3.1.51
   a 1,2-diacylglycerol-3-phosphate + holo-[acyl-carrier protein] <=> 1-acyl-sn-glycerol 3-phosphate + a 2,3,4-saturated fatty acyl-[acp]  (intracellular)

66. acyl-ACP:sn-glycerol-3-phosphate 1-O-acyltransferase, EC 2.3.1.15
   sn-glycerol 3-phosphate(2-) + acyl-[acyl-carrier protein] <=> 1-acyl-sn-glycerol 3-phosphate + holo-[acyl-carrier protein]  (intracellular)
   Genes: MetaCyc_GJU4_858_MONOMER
   KEGG R09380

67. acyl-ACP:1-acyl-sn-glycerol-3-phosphate 2-O-acyltransferase, EC 2.3.1.51
   a 1,2-diacylglycerol-3-phosphate + holo-[acyl-carrier protein] <=> 1-acyl-sn-glycerol 3-phosphate + acyl-[acyl-carrier protein]  (intracellular)
   Genes: MetaCyc_GJU4_480_MONOMER or MetaCyc_GJU4_824_MONOMER
   KEGG R09381

68. RXN-13835
   acyl-[acyl-carrier protein] + a reduced flavodoxin + dioxygen <=> a 7-hydroxy-long-chain acyl-[acp]: + an oxidized flavodoxin + H2O  (intracellular)

69. RXN-13991
   a 7,8-dihydroxy-long-chain acyl-[acp]: + dioxygen + a reduced flavodoxin <=> 7-oxoheptanoyl-[acyl-carrier-protein]: + an n-alkanal + 2 H2O + an oxidized flavodoxin  (intracellular)

70. RXN-13834
   acyl-[acyl-carrier protein] + 2 a reduced flavodoxin + 3 dioxygen <=> a pimelyl-[acp] + an n-alkanal + 2 an oxidized flavodoxin + 3 H2O + H(+)  (intracellular)

71. MNXR21513_i, EC 3.1.1.85
   H(+) + a pimelyl-[acp] + methanol <=> a pimelyl-[acp] methyl ester + H2O  (intracellular)

72. MNXR21512_i, EC 1.3.1.10
   H(+) + an enoylpimelyl-[acp] methyl ester + NADPH <=> a pimelyl-[acp] methyl ester + NADP(+)  (intracellular)

73. MNXR5632_i, EC 1.1.1.-, 1.1.1.42
   H(+) + oxalatosuccinate(3-) + NADPH <=> D-threo-isocitrate(3-) + NADP(+)  (intracellular)

74. MNXR444_i, EC 4.2.1.3
   H2O + cis-aconitate(3-) <=> D-threo-isocitrate(3-)  (intracellular)

75. MNXR3069_i, EC 1.1.1.42
   D-threo-isocitrate(3-) + NADP(+) <=> CO(2) + 2-oxoglutarate + NADPH  (intracellular)

76. MNXR19607_i, EC 1.2.4.2
   2 H(+) + a [2-oxoglutarate dehydrogenase E2 protein] N6-lipoyl-L-lysine + 2-oxoglutarate <=> a [2-oxoglutarate dehydrogenase E2 protein] N6-S-succinyldihydrolipoyl-L-lysine + CO(2)  (intracellular)
   Genes: MetaCyc_GJU4_57_MONOMER or MetaCyc_GJU4_89_MONOMER

77. MNXR63852_i, EC 2.3.1.61
   H(+) + a [2-oxoglutarate dehydrogenase E2 protein] N6-dihydrolipoyl-L-lysine + succinyl-CoA <=> CoA + a [2-oxoglutarate dehydrogenase E2 protein] N6-S-succinyldihydrolipoyl-L-lysine  (intracellular)
   Genes: MetaCyc_GJU4_57_MONOMER

78. MNXR63795_i, EC 2.3.1.41
   H(+) + a decanoyl-[acp] + malonyl-CoA <=> CoA + CO(2) + a 3-oxo-dodecanoyl-[acp]  (intracellular)
   Genes: MetaCyc_GJU4_863_MONOMER

79. MNXR23874_i, EC 1.1.1.100
   H(+) + NADPH + a 3-oxo-dodecanoyl-[acp] <=> a (R)-3-hydroxydodecanoyl-[acp] + NADP(+)  (intracellular)
   Genes: MetaCyc_GJU4_251_MONOMER or MetaCyc_GJU4_863_MONOMER

80. MNXR23875_i, EC 4.2.1.59
   H2O + a trans dodec-2-enoyl-[acp] <=> a (R)-3-hydroxydodecanoyl-[acp]  (intracellular)

81. MNXR64079_i, EC 1.1.1.100
   H(+) + a cis,cis-delta17,29-3-oxo-C48:2-[acp] + NADPH <=> a cis,cis-delta17,29-3-hydroxyC48:2-[acp] + NADP(+)  (intracellular)
   Genes: MetaCyc_GJU4_251_MONOMER

82. MNXR64035_i, EC 1.1.1.100
   H(+) + a cis-delta9-3-oxo-C28:1-[acp] + NADPH <=> a cis-delta9-3-hydroxyC28:1-[acp] + NADP(+)  (intracellular)
   Genes: MetaCyc_GJU4_251_MONOMER

83. MNXR64021_i, EC 1.1.1.100
   H(+) + a cis-delta11-3-oxo-C30:1-[acp] + NADPH <=> a cis-delta11-3-hydroxyC30:1-[acp] + NADP(+)  (intracellular)
   Genes: MetaCyc_GJU4_251_MONOMER

84. MNXR64043_i, EC 1.1.1.100
   H(+) + a cis-delta21-3-oxo-C40:1-[acp] + NADPH <=> a cis-delta21-3-hydroxyC40:1-[acp] + NADP(+)  (intracellular)
   Genes: MetaCyc_GJU4_251_MONOMER

85. MNXR64012_i, EC 1.1.1.100
   H(+) + a cis-delta19-3-oxo-C38:1-[acp] + NADPH <=> a cis-delta19-3-hydroxyC38:1-[acp] + NADP(+)  (intracellular)
   Genes: MetaCyc_GJU4_251_MONOMER

86. MNXR64031_i, EC 1.1.1.100
   H(+) + a cis,cis-delta13,25-3-oxo-C44:2-[acp] + NADPH <=> a cis,cis-delta13,25-3-hydroxyC44:2-[acp] + NADP(+)  (intracellular)
   Genes: MetaCyc_GJU4_251_MONOMER

87. MNXR23892_i, EC 1.1.1.100
   H(+) + a 3-oxo-cis-vaccenoyl-[acp] + NADPH <=> a (R)-3-hydroxy-cis-vaccenoyl-[acp] + NADP(+)  (intracellular)
   Genes: MetaCyc_GJU4_251_MONOMER

88. MNXR23893_i, EC 4.2.1.59
   a (R)-3-hydroxy-cis-vaccenoyl-[acp] <=> a cis-vaccen-2-enoyl-[acp] + H2O  (intracellular)

89. MNXR23894_i
   H(+) + a cis-vaccen-2-enoyl-[acp] + NADPH <=> a cis-vaccenoyl-[acp] + NADP(+)  (intracellular)

90. MNXR37890_i, EC 3.1.2.14
   H(+) + cis-vaccenate + holo-[acyl-carrier protein] <=> a cis-vaccenoyl-[acp] + H2O  (intracellular)

91. MNXR20965_i, EC 1.1.1.100
   H(+) + a 3-oxo-cis-Δ7-tetradecenoyl-[acp] + NADPH <=> a 3R-hydroxy cis Δ7-tetradecenoyl-[acp] + NADP(+)  (intracellular)
   Genes: MetaCyc_GJU4_251_MONOMER

92. MNXR20966_i, EC 4.2.1.59
   a 3R-hydroxy cis Δ7-tetradecenoyl-[acp] <=> a trans-Δ3-cis-Δ7-tetradecenoyl-[acp] + H2O  (intracellular)

93. MNXR20967_i, EC 1.3.1.10
   H(+) + a trans-Δ3-cis-Δ7-tetradecenoyl-[acp] + NADPH <=> a cis-Δ7-tetradecenoyl-[acp] + NADP(+)  (intracellular)

94. MNXR37316_i, EC 2.3.1.41
   a 3-oxo-cis-Δ9-hexadecenoyl-[acp] + CO(2) + holo-[acyl-carrier protein] <=> a cis-Δ7-tetradecenoyl-[acp] + a malonyl-[acp]  (intracellular)

95. MNXR37831_i
   3 H2O + isobutyryl-CoA + 2 a malonyl-[acp] <=> CoA + 4 dioxygen + 8-methylnonenoate + 2 holo-[acyl-carrier protein]  (intracellular)
   Genes: MetaCyc_GJU4_863_MONOMER

96. MNXR38007_i, EC 2.3.1.51
   1-palmitoyl-sn-glycerol 3-phosphate + a palmitoyl-[acp] <=> dipalmitoyl phosphatidate + holo-[acyl-carrier protein]  (intracellular)

97. MNXR37931_i
   a cis-Δ3-decenoyl-[acp] + a malonyl-[acp] <=> a 3-oxo-cis-Δ5-dodecenoyl-[acp] + CO(2) + holo-[acyl-carrier protein]  (intracellular)
   Genes: MetaCyc_GJU4_253_MONOMER or MetaCyc_GJU4_819_MONOMER

98. MNXR24130_i, EC 1.1.1.100
   H(+) + a 3-oxo-cis-Δ5-dodecenoyl-[acp] + NADPH <=> a 3R-hydroxy cis Δ5-dodecenoyl-[acp] + NADP(+)  (intracellular)
   Genes: MetaCyc_GJU4_251_MONOMER

99. MNXR24131_i, EC 4.2.1.59
   a trans-Δ3-cis-Δ5-dodecenoyl-[acp] + H2O <=> a 3R-hydroxy cis Δ5-dodecenoyl-[acp]  (intracellular)

100. MNXR64085_i, EC 1.1.1.100
   H(+) + a cis,cis-delta11,29-3-oxo-C48:2-[acp] + NADPH <=> a cis,cis-delta11,29-3-hydroxy C48:2-[acp] + NADP(+)  (intracellular)
   Genes: MetaCyc_GJU4_251_MONOMER

101. MNXR64074_i, EC 1.1.1.100
   H(+) + a cis,cis-delta21,39-3-oxo-C58:2-[acp] + NADPH <=> a cis,cis-delta21,39-3-hydroxyC58:2-[acp] + NADP(+)  (intracellular)
   Genes: MetaCyc_GJU4_251_MONOMER

102. MNXR64040_i, EC 1.1.1.100
   H(+) + a cis,cis-delta7,19-3-oxo-C38:2-[acp] + NADPH <=> a cis,cis-delta7,19-3-hydroxyC38:2-[acp] + NADP(+)  (intracellular)
   Genes: MetaCyc_GJU4_251_MONOMER

103. MNXR21510_i, EC 1.1.1.100
   H(+) + a 3-oxo-pimelyl-[acp] methyl ester + NADPH <=> a 3R-hydroxypimelyl-[acp] methyl ester + NADP(+)  (intracellular)
   Genes: MetaCyc_GJU4_251_MONOMER

104. MNXR21511_i, EC 4.2.1.59
   a 3R-hydroxypimelyl-[acp] methyl ester <=> an enoylpimelyl-[acp] methyl ester + H2O  (intracellular)

105. MNXR64091_i, EC 1.1.1.100
   H(+) + a cis,cis-delta19,31-3-oxo-C50:2-[acp] + NADPH <=> a cis,cis-delta19,31-3-hydroxyC50:2-[acp] + NADP(+)  (intracellular)
   Genes: MetaCyc_GJU4_251_MONOMER

106. MNXR24442_i, EC 1.1.1.100
   NADPH + a 3-oxo-behenoyl-[acp] <=> NADP(+) + a (R)-3-hydroxybehenoyl-[acp]  (intracellular)
   Genes: MetaCyc_GJU4_251_MONOMER

107. MNXR24505_i, EC 4.2.1.-
   H2O + a trans-docos-2-enoyl-[acp] <=> a (R)-3-hydroxybehenoyl-[acp]  (intracellular)

108. MNXR64024_i, EC 1.1.1.100
   H(+) + a cis,cis-delta5,23-3-oxo-C42:2-[acp] + NADPH <=> a cis,cis-delta5,23-3-hydroxyC42:2-[acp] + NADP(+)  (intracellular)
   Genes: MetaCyc_GJU4_251_MONOMER

109. MNXR64017_i, EC 1.1.1.100
   H(+) + a cis,cis-delta15,33-3-oxo-C52:2-[acp] + NADPH <=> a cis,cis-delta15,33-3-hydroxy C52:2-[acp] + NADP(+)  (intracellular)
   Genes: MetaCyc_GJU4_251_MONOMER

110. MNXR23932_i, EC 1.1.1.100
   H(+) + a 3-oxo-stearoyl-[acp] + NADPH <=> a (R)-3-hydroxystearoyl-[acp] + NADP(+)  (intracellular)
   Genes: MetaCyc_GJU4_251_MONOMER

111. MNXR23933_i, EC 4.2.1.59
   a trans-octadec-2-enoyl-[acp] + H2O <=> a (R)-3-hydroxystearoyl-[acp]  (intracellular)

112. MNXR64080_i, EC 1.1.1.100
   H(+) + a cis-delta5-3-oxo-C24:1-[acp] + NADPH <=> a cis-delta5-3-hydroxyC24:1-[acp] + NADP(+)  (intracellular)
   Genes: MetaCyc_GJU4_251_MONOMER

113. MNXR64056_i, EC 1.1.1.100
   H(+) + a cis,cis-delta7,25-3-oxo-C44:2-[acp] + NADPH <=> a cis,cis-delta7,25-3-hydroxyC44:2-[acp] + NADP(+)  (intracellular)
   Genes: MetaCyc_GJU4_251_MONOMER

114. MNXR20969_i, EC 1.1.1.100
   H(+) + a 3-oxo-cis-Δ9-hexadecenoyl-[acp] + NADPH <=> a 3R-hydroxy cis Δ9-hexadecenoyl-[acp] + NADP(+)  (intracellular)
   Genes: MetaCyc_GJU4_251_MONOMER

115. MNXR20970_i, EC 4.2.1.59
   a 3R-hydroxy cis Δ9-hexadecenoyl-[acp] <=> a trans-Δ3-cis-Δ9-hexadecenoyl-[acp] + H2O  (intracellular)

116. MNXR20971_i, EC 1.3.1.10
   H(+) + a trans-Δ3-cis-Δ9-hexadecenoyl-[acp] + NADPH <=> NADP(+) + a palmitoleoyl-[acp]  (intracellular)

117. MNXR37888_i, EC 3.1.2.14
   H2O + a palmitoleoyl-[acp] <=> H(+) + holo-[acyl-carrier protein] + palmitoleate  (intracellular)

118. MNXR37315_i, EC 2.3.1.41
   a 3-oxo-cis-Δ7-tetradecenoyl-[acp] + CO(2) + holo-[acyl-carrier protein] <=> a cis-Δ5-dodecenoyl-[acp] + a malonyl-[acp]  (intracellular)

119. MNXR24132_i, EC 1.3.1.10
   H(+) + a trans-Δ3-cis-Δ5-dodecenoyl-[acp] + NADPH <=> a cis-Δ5-dodecenoyl-[acp] + NADP(+)  (intracellular)

120. MNXR64086_i, EC 1.1.1.100
   H(+) + a cis-delta17-3-oxo-C36:1-[acp] + NADPH <=> a cis-delta17-3-hydroxyC36:1-[acp] + NADP(+)  (intracellular)
   Genes: MetaCyc_GJU4_251_MONOMER

121. MNXR62733_i, EC 1.1.1.100
   H(+) + NADPH + 3-oxo-eicosatrienoyl-CoA <=> NADP(+) + 3-hydroxy-eicosatrienoyl-CoA  (intracellular)
   Genes: MetaCyc_GJU4_251_MONOMER

122. MNXR64075_i, EC 1.1.1.100
   H(+) + a cis,cis-delta11,23-3-oxo-C42:2-[acp] + NADPH <=> a cis,cis-delta11,23-3-hydroxyC42:2-[acp] + NADP(+)  (intracellular)
   Genes: MetaCyc_GJU4_251_MONOMER